One subsystem of sboModelWorkspacePostProteins (franciscozorrilla/Chalmers-iGEM2018), a genome-scale metabolic model of Saccharomyces cerevisiae S288C: 12 reactions and 12 genes.

1. 3,4-dihydroxy-2-butanone-4-phosphate synthase, EC 4.1.99.12
   D-ribulose 5-phosphate → 2-hydroxy-3-oxobutyl phosphate + formate + H+  (cytoplasm)
   Genes: RIB3 [YDR487C]

2. riboflavin synthase, EC 2.5.1.78
   2-hydroxy-3-oxobutyl phosphate + 5-amino-6-(D-ribitylamino)uracil → 6,7-dimethyl-8-(1-D-ribityl)lumazine + 2 H2O + phosphate  (cytoplasm)
   Genes: RIB4 [YOL143C]

3. riboflavin synthase, EC 2.5.1.9
   2 6,7-dimethyl-8-(1-D-ribityl)lumazine → 5-amino-6-(D-ribitylamino)uracil + riboflavin  (cytoplasm)
   Genes: RIB5 [YBR256C]

4. riboflavin kinase, EC 2.7.1.26
   ATP + riboflavin → ADP + FMN + H+  (cytoplasm)
   Genes: FMN1 [YDR236C]

5. FMN adenylyltransferase, EC 2.7.7.2
   ATP + FMN + H+ → diphosphate + FAD  (cytoplasm)
   Genes: FAD1 [YDL045C]

6. acid phosphatase (secreted), EC 3.1.3.2
   FMN + H2O → phosphate + riboflavin  (extracellular)
   Genes: PHO5 [YBR093C] or PHO11 [YAR071W] or PHO3 [YBR092C] or PHO12 [YHR215W]

7. GTP cyclohydrolase II, EC 3.5.4.25
   GTP + 3 H2O → 2,5-diamino-4-hydroxy-6-(5-phosphoribosylamino)pyrimidine + diphosphate + formate + 2 H+  (cytoplasm)
   Genes: RIB1 [YBL033C]

8. 2,5-diamino-6-ribosylamino-4(3H)-pyrimidinone 5'-phosphate reductase (NADPH), EC 1.1.1.302
   2,5-diamino-4-hydroxy-6-(5-phosphoribosylamino)pyrimidine + H+ + NADPH → 2,5-diamino-6-(5-phosphono)ribitylamino-4(3H)-pyrimidinone + NADP(+)  (cytoplasm)
   Genes: RIB7 [YBR153W]

9. 2,5-diamino-6-ribitylamino-4(3H)-pyrimidinone 5'-phosphate deaminase, EC 3.5.4.26, 5.4.99.28
   2,5-diamino-6-(5-phosphono)ribitylamino-4(3H)-pyrimidinone + H+ + H2O → 5-amino-6-(5-phosphoribitylamino)uracil + ammonium  (cytoplasm)
   Genes: RIB2 [YOL066C]

10. riboflavin kinase, EC 2.7.1.26
   ATP + riboflavin → ADP + FMN + H+  (mitochondrion)
   Genes: FMN1 [YDR236C]

11. thiamin diphosphatase, EC 3.1.3.2
   2 H2O + TDP → H+ + 2 phosphate + thiamine  (extracellular)
   Genes: PHO3 [YBR092C]

12. thiamin phosphatase, EC 3.1.3.2
   H2O + TMP → phosphate + thiamine  (extracellular)
   Genes: PHO3 [YBR092C]

Subsystem: Riboflavin metabolism